One subsystem of Subdoligranulum variabile DSM 15176 (cgj-tang/MAMBO_MCMC_run), a genome-scale metabolic model of Subdoligranulum variabile DSM 15176: 3 reactions and 6 genes.
The model file names no subsystems; reactions are grouped by the subsystem or pathway that their identifiers have in BiGG, VMH, KEGG or MetaCyc, so a group may be only a fragment of its pathway.

reaction | equation | compartment | EC | gene rule | PMID
2 dehydropantoate 2 reductase | 2-Dehydropantoate + proton + Nicotinamide adenine dinucleotide phosphate - reduced <-> Nicotinamide adenine dinucleotide phosphate + (R)-Pantoate | cytosol | 1.1.1.169 | 0000000.0.peg.2397 or 0000000.0.peg.3132 | -
Phosphopantetheine adenylyltransferase (EC 2.7.7.3) | ATP + proton + Pantetheine 4'-phosphate -> Dephospho-CoA + Diphosphate | cytosol | - | 0000000.0.peg.2490 or 0000000.0.peg.3226 | -
(R)-4-Phosphopantothenate:L-cysteine ligase EC:6.3.2.5 | D-4'-Phosphopantothenate + CTP + L-cysteine -> N-((R)-4-Phosphopantothenoyl)-L-cysteine + CMP + proton + Diphosphate | cytosol | 6.3.2.5 | 0000000.0.peg.1063 or 0000000.0.peg.4236 | -

Subsystem: COA SYNTHESIS